Achromobacter xylosoxidans GCA_001707475.1 (cristalzucsd/Achromobacter_xylosoxidans): Nucleotide Salvage Pathway
Organism: Achromobacter xylosoxidans
127 reactions and 61 genes.
The model file names no subsystems; reactions are grouped by the subsystem or pathway that their identifiers have in BiGG, VMH, KEGG or MetaCyc, so a group may be only a fragment of its pathway.

- GDP + H2O → H+ + Phosphate + GMP in the cytoplasm. Nucleoside diphosphatase  GDP (EC 3.6.1.6, 3.6.1.5, 3.6.1.42), no gene assigned.
- GMP + H2O → Phosphate + Guanosine in the cytoplasm. 5'-nucleotidase (GMP) (EC 3.1.3.5), encoded by G_OCZ73662__46__1 or G_OCZ74975__46__1.
- ATP + Guanosine → H+ + ADP + GMP in the cytoplasm. Guanosine kinase (EC 2.7.1.73), no gene assigned.
- ATP + GMP ⇌ ADP + GDP in the cytoplasm. Guanylate kinase (GMP:ATP) (EC 2.7.4.8), encoded by G_ODA10917__46__1.
- H2O + UDP → H+ + UMP + Phosphate in the cytoplasm. Nucleoside diphosphatase  UDP (EC 3.6.1.6, 3.6.1.5, 3.1.3.2, 3.6.1.9), encoded by G_OCZ85236__46__1 or G_OCZ95545__46__1.
- UMP + H2O → Phosphate + Uridine in the cytoplasm. 5'-nucleotidase (UMP) (EC 3.1.3.5), encoded by G_OCZ73662__46__1 or G_OCZ74975__46__1.
- Phosphate + Uridine ⇌ Alpha-D-Ribose 1-phosphate + Uracil in the cytoplasm. Pyrimidine-nucleoside phosphorylase (uracil) (EC 2.4.2.3, 2.4.2.2), no gene assigned.
- Phosphate + Adenosine ⇌ Alpha-D-Ribose 1-phosphate + Adenine in the cytoplasm. Purine-nucleoside phosphorylase (Adenosine) (EC 2.4.2.1), no gene assigned.
- Phosphate + Deoxyadenosine ⇌ 2-Deoxy-D-ribose 1-phosphate + Adenine in the cytoplasm. Purine-nucleoside phosphorylase (Deoxyadenosine) (EC 2.4.2.1), no gene assigned.
- Deoxyuridine + Phosphate ⇌ 2-Deoxy-D-ribose 1-phosphate + Uracil in the cytoplasm. Deoxyuridine phosphorylase (EC 2.4.2.3, 2.4.2.1, 2.4.2.4, 2.4.2.2), no gene assigned.
- Phosphate + Thymidine ⇌ 2-Deoxy-D-ribose 1-phosphate + Thymine in the cytoplasm. Thymidine phosphorylase (EC 2.4.2.4, 2.4.2.2), no gene assigned.
- Uracil + 5-Phospho-alpha-D-ribose 1-diphosphate → UMP + Diphosphate in the cytoplasm. Uracil phosphoribosyltransferase (EC 2.4.2.9), encoded by G_OCZ87230__46__1.
- UMP + ATP ⇌ ADP + UDP in the cytoplasm. UMP kinase (EC 2.7.4.4, 2.7.4.22, 2.7.4.14), encoded by G_OCZ95538__46__1.
- NAD+ + 5,6-dihydrouracil ⇌ H+ + Uracil + NADH in the cytoplasm. Dihydrouracil dehydrogenase (NAD) (EC 1.3.1.1), encoded by G_OCZ63773__46__1.
- H+ + O2 + Uracil + NADH → Ureidoacrylate peracid + NAD+ in the cytoplasm. Pyrimidine oxygenase, encoded by G_OCZ97295__46__1.
- 5-Phospho-alpha-D-ribose 1-diphosphate + Adenine → Diphosphate + AMP in the cytoplasm. Adenine phosphoribosyltransferase (EC 2.4.2.8, 2.4.2.7), encoded by G_OCZ70469__46__1.
- H+ + H2O + Adenine → Ammonium + Hypoxanthine in the cytoplasm. Adenine deaminase (EC 3.5.4.2), no gene assigned.
- 5-Phospho-alpha-D-ribose 1-diphosphate + Hypoxanthine → IMP + Diphosphate in the cytoplasm. Hypoxanthine phosphoribosyltransferase (Hypoxanthine) (EC 2.4.2.8), no gene assigned.
- IMP + H2O → Phosphate + Inosine in the cytoplasm. 5'-nucleotidase (IMP) (EC 3.1.3.5, 3.1.3.99), encoded by G_OCZ73662__46__1 or G_OCZ74975__46__1.
- Phosphate + Inosine ⇌ Alpha-D-Ribose 1-phosphate + Hypoxanthine in the cytoplasm. Purine-nucleoside phosphorylase (Inosine) (EC 2.4.2.15, 2.4.2.1), no gene assigned.
- NAD+ + H2O + Hypoxanthine → H+ + Xanthine + NADH in the cytoplasm. Hypoxanthine dehydrogenase (EC 1.17.1.4), encoded by G_OCZ96609__46__1.
- Xanthine + 5-Phospho-alpha-D-ribose 1-diphosphate → Diphosphate + Xanthosine 5'-phosphate in the cytoplasm. Xanthine phosphoribosyltransferase (EC 2.4.2.8, 2.4.2.22), encoded by G_OCZ91097__46__1.
- Xanthosine 5'-phosphate + H2O → Xanthosine + Phosphate in the cytoplasm. 5'-nucleotidase (XMP) (EC 3.1.3.5), encoded by G_OCZ73662__46__1 or G_OCZ74975__46__1.
- Xanthine + NAD+ + H2O → H+ + NADH + Urate in the cytoplasm. Xanthine dehydrogenase (EC 1.17.1.4), encoded by G_OCZ96609__46__1.
- ATP + Inosine → H+ + IMP + ADP in the cytoplasm. Insosine kinase (EC 2.7.1.73), no gene assigned.
- ATP + Uridine → H+ + UMP + ADP in the cytoplasm. Uridine kinase  ATPUridine (EC 2.7.1.48, 2.7.1.213), no gene assigned.
- H2O + GTP → Inorganic triphosphate + Guanosine in the cytoplasm. Nucleoside triphosphate tripolyhydrolase, encoded by G_OCZ92502__46__1.
- ADP + Reduced thioredoxin → DADP + Oxidized thioredoxin + H2O in the cytoplasm. Ribonucleoside-diphosphate reductase (ADP) (EC 1.17.4.1), encoded by G_OCZ73487__46__1 and G_OCZ73488__46__1.
- DADP + ATP ⇌ ADP + DATP in the cytoplasm. Nucleoside-diphosphate kinase (ATP:dADP) (EC 2.7.4.6), encoded by G_OCZ91082__46__1.
- H+ + DATP + H2O → Ammonium + DITP(4-) in the cytoplasm. DATP amine hydrolysis (spontaneous), spontaneous (no gene).
- DITP(4-) + H2O → H+ + DIMP C10H12N4O7P + Diphosphate in the cytoplasm. Nucleoside triphosphate pyrophosphorylase (ditp) (EC 3.6.1.66, 3.6.1.-), encoded by G_ODA10912__46__1.
- DIMP C10H12N4O7P + H2O → Phosphate + Deoxyinosine in the cytoplasm. 5'-nucleotidase (dIMP), encoded by G_OCZ74975__46__1.
- DATP + H2O → H+ + Diphosphate + DAMP in the cytoplasm. Nucleoside triphosphate pyrophosphorylase (datp) (EC 3.6.1.19, 3.6.1.9), encoded by G_OCZ95545__46__1.
- H2O + DAMP → Phosphate + Deoxyadenosine in the cytoplasm. 5'-nucleotidase (dAMP) (EC 3.1.3.5, 3.1.3.89), encoded by G_OCZ74975__46__1.
- H+ + Deoxyadenosine + H2O → Ammonium + Deoxyinosine in the cytoplasm. Deoxyadenosine deaminase (EC 3.5.4.4), encoded by G_OCZ66488__46__1.
- ATP + DAMP ⇌ DADP + ADP in the cytoplasm. Deoxyadenylate kinase (EC 2.7.4.11, 2.7.4.13, 2.7.4.3), encoded by G_ODA05785__46__1.
- Reduced thioredoxin + UDP → DUDP + Oxidized thioredoxin + H2O in the cytoplasm. Ribonucleoside-diphosphate reductase (UDP) (EC 1.17.4.1), encoded by G_OCZ73487__46__1 and G_OCZ73488__46__1.
- DUDP + ATP ⇌ DUTP + ADP in the cytoplasm. Nucleoside-diphosphate kinase (ATP:dUDP) (EC 2.7.4.6), encoded by G_OCZ91082__46__1.
- DUTP + H2O → H+ + Diphosphate + DUMP in the cytoplasm. DUTP diphosphatase (EC 3.6.1.-, 3.6.1.23, 3.6.1.9), encoded by G_OCZ94088__46__1 or G_OCZ95545__46__1.
- 5,10-Methylenetetrahydrofolate + DUMP → DTMP + 7,8-Dihydrofolate in the cytoplasm. Thymidylate synthase (EC 2.1.1.45), encoded by G_OCZ66811__46__1.
- DTMP + H2O → Phosphate + Thymidine in the cytoplasm. 5'-nucleotidase (dTMP) (EC 3.1.3.35, 3.1.3.89, 3.1.3.5), encoded by G_OCZ74975__46__1.
- Thymidine + ATP → H+ + ADP + DTMP in the cytoplasm. Thymidine kinase (ATP:thymidine) (EC 2.7.1.145, 2.7.1.21), encoded by G_ODA10512__46__1 or G_OCZ66878__46__1.
- ATP + DTMP ⇌ ADP + DTDP in the cytoplasm. DTMP kinase (EC 2.7.4.13, 2.7.4.12, 2.7.4.9), encoded by G_ODA10408__46__1.
- ATP + DTDP ⇌ ADP + DTTP in the cytoplasm. Nucleoside-diphosphate kinase (ATP:dTDP) (EC 2.7.4.6), encoded by G_OCZ91082__46__1.
- DTTP + H2O → H+ + DTMP + Diphosphate in the cytoplasm. Nucleoside triphosphate pyrophosphorylase (dttp) (EC 3.6.1.19, 3.6.1.9), encoded by G_OCZ95545__46__1.
- Phosphoenolpyruvate + H+ + DTDP → DTTP + Pyruvate in the cytoplasm. RE2954, encoded by G_OCZ81925__46__1.
- H2O + DUMP → Deoxyuridine + Phosphate in the cytoplasm. 5'-nucleotidase (dUMP) (EC 3.1.3.5, 3.1.3.89), encoded by G_OCZ73662__46__1 or G_OCZ74975__46__1.
- Deoxyuridine + ATP → H+ + ADP + DUMP in the cytoplasm. Deoxyuridine kinase (ATP:Deoxyuridine) (EC 2.7.1.145, 2.7.1.21), encoded by G_OCZ77378__46__1.
- H2O + CMP → Cytidine + Phosphate in the cytoplasm. 5'-nucleotidase (CMP) (EC 3.1.3.5, 3.1.3.91), encoded by G_OCZ74975__46__1.
- Cytidine + GTP → H+ + GDP + CMP in the cytoplasm. Cytidine kinase (GTP) (EC 2.7.1.48, 2.7.1.213), encoded by G_ODA00646__46__1.
- Cytidine + ATP → H+ + ADP + CMP in the cytoplasm. ATP:cytidine 5'-phosphotransferase (EC 2.7.1.48, 2.7.1.213), no gene assigned.
- H2O + AMP → Phosphate + Adenosine in the cytoplasm. 5'-nucleotidase (AMP) (EC 3.1.3.5), encoded by G_OCZ73662__46__1 or G_OCZ74975__46__1.
- ATP + Adenosine → H+ + ADP + AMP in the cytoplasm. Adenosine kinase (EC 2.7.1.74, 2.7.1.20), encoded by G_ODA05785__46__1.
- H+ + Adenosine + H2O → Ammonium + Inosine in the cytoplasm. Adenosine deaminase (EC 3.5.4.4), encoded by G_OCZ66488__46__1.
- ATP + AMP ⇌ 2 ADP in the cytoplasm. Adenylate kinase (EC 2.7.4.3), encoded by G_ODA05785__46__1.
- ATP + UDP ⇌ ADP + UTP in the cytoplasm. Nucleoside-diphosphate kinase (ATP:UDP) (EC 2.7.4.6), encoded by G_OCZ91082__46__1.
- 2 Flavodoxin reduced + 2 H+ + UTP → DUTP + H2O + 2 Flavodoxin semi oxidized in the cytoplasm. Ribonucleoside-triphosphate reductase (UTP) (flavodoxin), encoded by G_OCZ63756__46__1.
- UTP + H2O → H+ + UMP + Diphosphate in the cytoplasm. Nucleoside triphosphate pyrophosphorylase (utp) (EC 3.6.1.8, 3.6.1.9), encoded by G_OCZ95545__46__1.
- ATP + GDP ⇌ ADP + GTP in the cytoplasm. Nucleoside-diphosphate kinase (ATP:GDP) (EC 2.7.4.6), encoded by G_OCZ91082__46__1.
- ADPribose + H2O → Alpha-D-Ribose 5-phosphate + 2 H+ + AMP in the cytoplasm. ADPribose diphosphatase (EC 3.6.1.13), encoded by G_OCZ93507__46__1 or G_ODA05830__46__1.
- H2O + AMP → Alpha-D-Ribose 5-phosphate + Adenine in the cytoplasm. AMP nucleosidase (EC 3.2.2.4), encoded by G_ODA10914__46__1.
- H+ + H2O + Cytosine → Ammonium + Uracil in the cytoplasm. Cytosine deaminase (EC 3.5.4.1), encoded by G_OCZ70564__46__1 or G_OCZ70564__46__1 or G_OCZ93096__46__1 or G_ODA15461__46__1.
- H2O + P1,P5-Bis(5'-adenosyl) pentaphosphate → 2 H+ + ADP + ATP in the cytoplasm. Ap5A hydrolase (EC 3.6.1.61), encoded by G_OCZ73514__46__1.
- ATP → Diphosphate + CAMP in the cytoplasm. Adenylate cyclase (EC 4.6.1.1), encoded by G_OCZ66862__46__1 or G_OCZ66862__46__1 or G_OCZ70452__46__1.
- H2O + CAMP → H+ + AMP in the cytoplasm. 3',5'-cyclic-nucleotide phosphodiesterase (EC 3.1.4.53, 3.1.4.17), encoded by G_OCZ73470__46__1 or G_OCZ73386__46__1.
- H2O + GTP → H+ + Phosphate + GDP in the cytoplasm. Nucleoside-triphosphatase (GTP) (EC 3.6.1.5, 3.6.5.5, 3.6.1.15, 3.6.5.3, 3.6.5.1, 3.6.5.2, 3.6.5.6, 3.6.5.4), encoded by G_OCZ99798__46__1 or G_OCZ94878__46__1 or G_OCZ81158__46__1 or G_OCZ91092__46__1.
- GTP + AMP ⇌ ADP + GDP in the cytoplasm. Adentylate kinase (GTP) (EC 2.7.4.10, 2.7.4.4), encoded by G_ODA05785__46__1.
- P1,P4-Bis(5'-guanosyl) tetraphosphate + H2O → 2 H+ + 2 GDP in the cytoplasm. Gp4G hydrolase, encoded by G_OCZ73514__46__1.
- ATP + CMP ⇌ ADP + CDP in the cytoplasm. Cytidylate kinase (CMP) (EC 2.7.4.25, 2.7.4.14), encoded by G_ODA01848__46__1.
- H2O + CDP → H+ + Phosphate + CMP in the cytoplasm. CDP phosphohydrolase (EC 3.6.1.6, 3.6.1.5), no gene assigned.
- Reduced thioredoxin + CDP → Oxidized thioredoxin + H2O + DCDP in the cytoplasm. Ribonucleoside-diphosphate reductase (CDP) (EC 1.17.4.1), encoded by G_OCZ73487__46__1 and G_OCZ73488__46__1.
- ATP + DCDP ⇌ ADP + DCTP in the cytoplasm. Nucleoside-diphosphate kinase (ATP:dCDP) (EC 2.7.4.6), encoded by G_OCZ91082__46__1.
- H+ + DCTP + H2O → DUTP + Ammonium in the cytoplasm. DCTP deaminase (EC 3.5.4.13), encoded by G_OCZ66790__46__1.
- DCTP + H2O → H+ + Diphosphate + DCMP in the cytoplasm. Nucleoside triphosphate pyrophosphorylase (dctp) (EC 3.6.1.9, 3.6.1.12, 3.6.1.65), encoded by G_OCZ95545__46__1.
- ATP + DCMP ⇌ ADP + DCDP in the cytoplasm. Cytidylate kinase (dCMP) (EC 2.7.4.13, 2.7.4.14, 2.7.4.25), encoded by G_ODA01848__46__1.
- DCMP + H2O → Phosphate + Deoxycytidine in the cytoplasm. 5'-nucleotidase (dCMP) (EC 3.1.3.5, 3.1.3.89), encoded by G_OCZ73662__46__1 or G_OCZ74975__46__1.
- ATP + CDP ⇌ CTP + ADP in the cytoplasm. Nucleoside-diphosphate kinase (ATP:CDP) (EC 2.7.4.6), encoded by G_OCZ91082__46__1.
- CTP + H2O → H+ + Phosphate + CDP in the cytoplasm. Nucleoside-triphosphatase (CTP) (EC 3.6.1.5, 3.6.1.15), encoded by G_OCZ99798__46__1.
- Glutaredoxin (reduced) + CDP → H2O + DCDP + Glutaredoxin (oxidized) in the cytoplasm. Ribonucleoside-diphosphate reductase (CDP) (glutaredoxin), encoded by G_OCZ73487__46__1.
- Phosphoenolpyruvate + H+ + CDP → CTP + Pyruvate in the cytoplasm. Pyruvate kinase(4) (EC 2.7.1.40), encoded by G_OCZ81925__46__1.
- 2 Flavodoxin reduced + 2 H+ + CTP → DCTP + H2O + 2 Flavodoxin semi oxidized in the cytoplasm. Ribonucleoside-triphosphate reductase (CTP) (flavodoxin), encoded by G_OCZ63756__46__1.
- CTP + H2O → H+ + Diphosphate + CMP in the cytoplasm. Nucleoside triphosphate pyrophosphorylase (ctp) (EC 3.6.1.8, 3.6.1.9, 3.6.1.65), encoded by G_OCZ95545__46__1.
- H2O + DGMP → Deoxyguanosine + Phosphate in the periplasm. 5'-nucleotidase (dGMP) (EC 3.1.3.5, 3.1.3.89), encoded by G_OCZ73662__46__1 or G_OCZ74975__46__1.
- Glutaredoxin (reduced) + UDP → DUDP + H2O + Glutaredoxin (oxidized) in the cytoplasm. Ribonucleoside-diphosphate reductase (UDP) (glutaredoxin), encoded by G_OCZ73487__46__1.
- ADP + Glutaredoxin (reduced) → DADP + H2O + Glutaredoxin (oxidized) in the cytoplasm. Ribonucleoside-diphosphate reductase (ADP) (glutaredoxin), encoded by (G_OCZ73488__46__1 and G_OCZ73487__46__1) or (G_ODA08401__46__1 and G_ODA08399__46__1).
- Glutaredoxin (reduced) + GDP → DGDP + H2O + Glutaredoxin (oxidized) in the cytoplasm. Ribonucleoside-diphosphate reductase (GDP) (glutaredoxin), encoded by (G_OCZ73488__46__1 and G_OCZ73487__46__1) or (G_ODA08401__46__1 and G_ODA08399__46__1).
- DGDP + ATP ⇌ ADP + DGTP in the cytoplasm. Nucleoside-diphosphate kinase (ATP:dGDP) (EC 2.7.4.6), encoded by G_OCZ91082__46__1.
- H2O + DGTP → Inorganic triphosphate + Deoxyguanosine in the cytoplasm. Nucleoside triphosphate tripolyhydrolase (EC 3.1.5.1), encoded by G_OCZ92502__46__1.
- H2O + DGTP → H+ + Diphosphate + DGMP in the cytoplasm. Nucleoside triphosphate pyrophosphorylase (dgtp) (EC 3.6.1.-, 3.6.1.19, 3.6.1.9), encoded by G_OCZ95545__46__1.
- DGMP + H2O → Phosphate + Deoxyguanosine in the cytoplasm. 5'-nucleotidase (dGMP) (EC 3.1.3.5, 3.1.3.89), encoded by G_OCZ73662__46__1 or G_OCZ74975__46__1.
- ATP + DGMP ⇌ ADP + DGDP in the cytoplasm. Deoxyguanylate kinase (dGMP:ATP) (EC 2.7.4.13, 2.7.4.12, 2.7.4.8), encoded by G_ODA10917__46__1.
- GTP → Diphosphate + 3',5'-Cyclic GMP in the cytoplasm. Guanylate cyclase (EC 4.6.1.2, 4.6.1.1), encoded by G_OCZ66862__46__1 or G_OCZ66862__46__1 or G_OCZ70452__46__1.
- H2O + 3',5'-Cyclic GMP → H+ + GMP in the cytoplasm. 3',5'-cyclic-nucleotide phosphodiesterase (EC 3.1.4.35, 3.1.4.17), encoded by G_OCZ73470__46__1 or G_OCZ73386__46__1.
- H+ + ATP + H2O → Ammonium + ITP in the cytoplasm. ATP amine hydrolysis (spontaneous) (EC 3.5.4.17, 3.5.4.18), spontaneous (no gene).
- ITP + AMP ⇌ ADP + IDP in the cytoplasm. Adentylate kinase (ITP), encoded by G_ODA05785__46__1.
- H2O + ITP → H+ + Phosphate + IDP in the cytoplasm. Nucleoside-triphosphatase (ITP) (EC 3.6.1.5), encoded by G_OCZ99798__46__1.
- H2O + ITP → H+ + IMP + Diphosphate in the cytoplasm. Nucleoside triphosphate pyrophosphorylase (itp) (EC 3.6.1.8, 3.6.1.-, 3.6.1.9), encoded by G_OCZ95545__46__1.
- H2O + Xanthosine 5'-phosphate → Xanthosine + Phosphate in the periplasm. 5'-nucleotidase (XMP) (EC 3.1.3.5), encoded by G_OCZ73662__46__1 or G_OCZ74975__46__1.
- DUMP + H2O → Deoxyuridine + Phosphate in the periplasm. 5'-nucleotidase (dUMP) (EC 3.1.3.5, 3.1.3.89), encoded by G_OCZ73662__46__1 or G_OCZ74975__46__1.
- H2O + UMP → Uridine + Phosphate in the periplasm. 5'-nucleotidase (UMP) (EC 3.1.3.5), encoded by G_OCZ73662__46__1 or G_OCZ74975__46__1.
- H2O + DCMP → Deoxycytidine + Phosphate in the periplasm. 5'-nucleotidase (dCMP) (EC 3.1.3.5, 3.1.3.89), encoded by G_OCZ73662__46__1 or G_OCZ74975__46__1.
- H2O + CMP → Cytidine + Phosphate in the periplasm. 5'-nucleotidase (CMP) (EC 3.1.3.5, 3.1.3.91), encoded by G_OCZ73662__46__1 or G_OCZ74975__46__1.
- H2O + DTMP → Thymidine + Phosphate in the periplasm. 5'-nucleotidase (dTMP) (EC 3.1.3.35, 3.1.3.89, 3.1.3.5), encoded by G_OCZ73662__46__1 or G_OCZ74975__46__1.
- H2O + DAMP → Phosphate + Deoxyadenosine in the periplasm. 5'-nucleotidase (dAMP) (EC 3.1.3.5, 3.1.3.89), encoded by G_OCZ73662__46__1 or G_OCZ74975__46__1.
- H2O + AMP → Adenosine + Phosphate in the periplasm. 5'-nucleotidase (AMP) (EC 3.1.3.5), encoded by G_OCZ73662__46__1 or G_OCZ74975__46__1.
- H2O + GMP → Guanosine + Phosphate in the periplasm. 5'-nucleotidase (GMP) (EC 3.1.3.5), encoded by G_OCZ73662__46__1 or G_OCZ74975__46__1.
- GDP + Reduced thioredoxin → DGDP + Oxidized thioredoxin + H2O in the cytoplasm. Ribonucleoside-diphosphate reductase (GDP) (EC 1.17.4.1), encoded by G_OCZ73487__46__1 and G_OCZ73488__46__1.
- Guanine + 5-Phospho-alpha-D-ribose 1-diphosphate → Diphosphate + GMP in the cytoplasm. Guanine phosphoribosyltransferase (EC 2.4.2.8, 2.4.2.7, 2.4.2.22), encoded by G_OCZ91097__46__1 or G_OCZ70469__46__1.
- H2O + IMP → Inosine + Phosphate in the periplasm. 5'-nucleotidase (IMP) (EC 3.1.3.5, 3.1.3.99), encoded by G_OCZ73662__46__1 or G_OCZ74975__46__1.
- 2 GTP → Cyclic diguanosine monophosphate + 2 Diphosphate in the cytoplasm. Diguanylate cyclase, encoded by G_OCZ86124__46__1 or G_OCZ99883__46__1 or G_OCZ77955__46__1 or G_OCZ89792__46__1 or G_OCZ96004__46__1.
- 5-Phosphoguanylyl(3->5)guanosine + H2O → H+ + 2 GMP in the cytoplasm. Linear diguanylate phosphodiesterase, encoded by G_OCZ66615__46__1.
- 2 Flavodoxin reduced + 2 H+ + ATP → DATP + H2O + 2 Flavodoxin semi oxidized in the cytoplasm. Ribonucleoside-triphosphate reductase (ATP) (flavodoxin), encoded by G_OCZ63756__46__1.
- 2 Flavodoxin reduced + 2 H+ + GTP → H2O + 2 Flavodoxin semi oxidized + DGTP in the cytoplasm. Ribonucleoside-triphosphate reductase (GTP) (flavodoxin), encoded by G_OCZ63756__46__1.
- H+ + 2 ATP → Diphosphate + P1,P4-Bis(5'-adenosyl) tetraphosphate in the cytoplasm. Ap4A synthetase (EC 2.7.7), encoded by G_OCZ90608__46__1.
- H2O + P1,P4-Bis(5'-adenosyl) tetraphosphate → 2 H+ + 2 ADP in the cytoplasm. Ap4A hydrolase (EC 3.6.1.41), encoded by G_OCZ73514__46__1.
- Phosphoenolpyruvate + H+ + UDP → UTP + Pyruvate in the cytoplasm. Pyruvate kinase(2) (EC 2.7.1.40), encoded by G_OCZ81925__46__1.
- Phosphoenolpyruvate + H+ + GDP → GTP + Pyruvate in the cytoplasm. Pyruvate kinase(3) (EC 2.7.1.40), encoded by G_OCZ81925__46__1.
- H+ + ATP + Nicotinate D-ribonucleotide ⇌ Diphosphate + Deamino-NAD+ in the cytoplasm. Nicotinate-nucleotide adenylyltransferase (EC 2.7.7.18, 2.7.7.1), encoded by G_OCZ70096__46__1.
- H+ + H2O + GTP → XTP + Ammonium in the cytoplasm. GTP amine hydrolysis (spontaneous), encoded by G_OCZ70419__46__1.
- XTP + H2O → H+ + Diphosphate + Xanthosine 5'-phosphate in the cytoplasm. Nucleoside triphosphate pyrophosphorylase (xtp) (EC 3.6.1.66, 3.6.1.-), encoded by G_ODA10912__46__1.
- ATP + H2O → H+ + Diphosphate + AMP in the cytoplasm. Nucleoside triphosphate pyrophosphorylase (atp) (EC 3.6.1.8, 3.6.1.9), encoded by G_OCZ95545__46__1.
- H2O + GTP → H+ + Diphosphate + GMP in the cytoplasm. Nucleoside triphosphate pyrophosphorylase (gtp) (EC 3.6.1.8, 3.6.1.-, 3.6.1.9), encoded by G_OCZ95545__46__1.
- 2 H+ + Carbamate → Ammonium + CO2 in the cytoplasm. Carbamate deaminase (EC 4.2.1.104, 3.5.1.110), encoded by G_OCZ96058__46__1.
- NADH + Peroxyaminoacrylate → NAD+ + H2O + 3-Aminoacrylate in the cytoplasm. Peroxyaminoacrylate reductase, encoded by G_OCZ91580__46__1.
- H+ + H2O + 3-Aminoacrylate → Ammonium + Malonate semialdehyde in the cytoplasm. 3-aminoacrylate hydrolase (EC 3.5.1.-), encoded by G_OCZ92106__46__1.
- H+ + Malonate semialdehyde + NADPH → NADP+ + 3-Hydroxypropanoate in the cytoplasm. Malonic semialdehyde reductase (EC 1.1.1.298, 1.1.1.-), encoded by G_ODA13910__46__1.
- H+ + Guanine + H2O → Xanthine + Ammonium in the cytoplasm. Guanine deaminase (EC 3.5.4.3), encoded by G_ODA15462__46__1.

Genes: G_ODA00646__46__1, G_OCZ91097__46__1, G_OCZ91082__46__1, G_OCZ85236__46__1, G_OCZ95545__46__1, G_OCZ92502__46__1, G_OCZ73487__46__1, G_OCZ73488__46__1, G_OCZ66811__46__1, G_ODA10512__46__1, G_OCZ66878__46__1, G_ODA05785__46__1, G_OCZ73662__46__1, G_OCZ74975__46__1, G_OCZ95538__46__1, G_OCZ77378__46__1, G_OCZ87230__46__1, G_OCZ70469__46__1, G_OCZ93507__46__1, G_ODA05830__46__1, G_ODA10914__46__1, G_OCZ66790__46__1, G_OCZ70564__46__1, G_OCZ93096__46__1, G_ODA15461__46__1, G_OCZ73514__46__1, G_OCZ66862__46__1, G_OCZ70452__46__1, G_OCZ99798__46__1, G_OCZ94878__46__1, G_OCZ81158__46__1, G_OCZ91092__46__1, G_ODA01848__46__1, G_ODA08401__46__1, G_ODA08399__46__1, G_ODA10912__46__1, G_OCZ94088__46__1, G_OCZ73470__46__1, G_OCZ73386__46__1, G_OCZ86124__46__1, G_OCZ99883__46__1, G_OCZ77955__46__1, G_OCZ89792__46__1, G_OCZ96004__46__1, G_OCZ66615__46__1, G_OCZ63756__46__1, G_OCZ81925__46__1, G_OCZ90608__46__1, G_OCZ70096__46__1, G_ODA10917__46__1, G_ODA10408__46__1, G_OCZ70419__46__1, G_OCZ63773__46__1, G_OCZ96058__46__1, G_OCZ66488__46__1, G_OCZ91580__46__1, G_OCZ92106__46__1, G_OCZ96609__46__1, G_ODA13910__46__1, G_OCZ97295__46__1, G_ODA15462__46__1